A KEGG organism pathway
Organism: Priestia megaterium DSM 319 (Prokaryotes > Bacteria > Bacilli > Priestia)
Genes are placed on KEGG's reference pathway by orthology. The organism may not use every step.

Genes
- cwlD (BMD_0169): N-acetylmuramoyl-L-alanine amidase [K01448; EC 3.5.1.28]
- lytC (BMD_1066): N-acetylmuramoyl-L-alanine amidase (major autolysin) [K01448; EC 3.5.1.28]
- cwlM (BMD_2028): N-acetylmuramoyl-L-alanine amidase [K01448; EC 3.5.1.28]
- BMD_3062: N-acetylmuramoyl-L-alanine amidase cwlB (Cell wall hydrolase) (Autolysin) [K01448; EC 3.5.1.28]
- cwlC (BMD_3168): N-acetylmuramoyl-L-alanine amidase [K01448; EC 3.5.1.28]
- cwlM (BMD_4084): N-acetylmuramoyl-L-alanine amidase [K01448; EC 3.5.1.28]
- BMD_4615: N-acetylmuramoyl-L-alanine amidase [K01448; EC 3.5.1.28]
- BMD_3899: putative serine proteinase [K04771; EC 3.4.21.107]

This pathway is Cationic antimicrobial peptide (CAMP) resistance - Priestia megaterium DSM 319.
KEGG pathway bmd01503
Class: Human Diseases > Drug resistance: antimicrobial
